Protein export - Actinomyces sp. HMT 175
KEGG pathway achn03060
Organism: Actinomyces sp. HMT 175 (Prokaryotes > Bacteria > Actinomycetota > Actinomyces)
Genes are placed on KEGG's reference pathway by orthology. The organism may not use every step.
Only part of this genome's gene assignments is listed here.
Class: Genetic Information Processing > Folding, sorting and degradation

[Genes]
secA (JJJ14_09525): preprotein translocase subunit SecA [K03070; EC 7.4.2.8]
secE (JJJ14_02685): preprotein translocase subunit SecE [K03073]
secF (JJJ14_06830): preprotein translocase subunit SecF [K03074]
secG (JJJ14_06175): preprotein translocase subunit SecG [K03075]
secY (JJJ14_02955): preprotein translocase subunit SecY [K03076]
lepB (JJJ14_08160): signal peptidase I [K03100; EC 3.4.21.89]
lepB (JJJ14_08170): signal peptidase I [K03100; EC 3.4.21.89]
lspA (JJJ14_07765): signal peptidase II [K03101; EC 3.4.23.36]
ffh (JJJ14_08220): signal recognition particle subunit SRP54 [K03106; EC 3.6.5.4]
ftsY (JJJ14_08245): fused signal recognition particle receptor [K03110]
tatA (JJJ14_06410): sec-independent protein translocase protein TatA [K03116]
tatC (JJJ14_06405): sec-independent protein translocase protein TatC [K03118]
yajC (JJJ14_06840): preprotein translocase subunit YajC [K03210]
yidC (JJJ14_12515): YidC/Oxa1 family membrane protein insertase [K03217]
